# Quorum sensing - Rhizobium leguminosarum bv. trifolii WSM1325
KEGG pathway rlg02024
Organism: Rhizobium leguminosarum bv. trifolii WSM1325 (Prokaryotes > Bacteria > Alphaproteobacteria > Rhizobium)
Projected from a reference pathway through KEGG orthologs, so not all of it need apply to this organism.
Class: Cellular Processes > Cellular community - prokaryotes

Quorum sensing (QS) is a regulatory system that allows bacteria to share information about cell density and adjust gene expression accordingly. All QS bacteria produce and release chemical signal molecules called autoinducers (AIs) that increase in concentration as a function of cell density. The most commonly studied AIs belong to one of the following three categories: acylated homoserine lactones, also referred to as AI-1, used by Gram-negative bacteria; peptide signals, used by Gram-positive bacteria; and AI-2, used by both Gram-negative and Gram-positive bacteria. QS can be divided into at least 4 steps: production of AIs by the bacterial cell; release of AIs, either actively or passively, into the surrounding environment; recognition of AIs by specific receptors; and leading to changes in gene regulation once they exceed a threshold concentration. The processes controlled by QS include virulence, competence, conjugation, antibiotic production, motility, sporulation, and biofilm formation.

Interactions and regulation (reference wiring, genes placed by orthology):
* Rleg_2929 [cinI] is linked to Rleg_2928 [cinR] via N-(3-Hydroxy-7-cis-tetradecenoyl)homoserine lactone.
* Rleg_2928 [cinR] induces expression of Rleg_2929 [cinI].
* Rleg_5481 [traI] is linked to Rleg_5493 [traR] via N-(3-Oxooctanoyl)homoserine lactone.
* Rleg_5493 [traR] induces expression of Rleg_5481 [traI] and trbH group (trbH, Rleg_5482 [trbB], Rleg_5483 [trbC], Rleg_5484 [trbD], Rleg_5485 [trbE], Rleg_5486 [trbJ], Rleg_5488 [trbL], Rleg_5489 [trbF], Rleg_5490 [trbG], Rleg_5492 [trbI]).
* Rleg_3413 [crp]/Rleg_3403 [crp] induces expression of Rleg_2715 [zur].

Genes:
* Rleg_1819: RNA chaperone Hfq [K03666]
* Rleg_2219: phospho-2-dehydro-3-deoxyheptonate aldolase [K01626; EC 2.5.1.54]
* Rleg_2226: phospho-2-dehydro-3-deoxyheptonate aldolase [K01626; EC 2.5.1.54]
* Rleg_2730: phenazine biosynthesis protein PhzF family [K06998; EC 5.3.3.17]
* Rleg_3540: phenazine biosynthesis protein PhzF family [K06998; EC 5.3.3.17]
* Rleg_6752: two component transcriptional regulator, winged helix family [K07667]
* Rleg_4168: transcriptional regulator, LuxR family [K07782]
* Rleg_6196: transcriptional regulator, LuxR family [K07782]
* Rleg_2929: autoinducer synthesis protein [K20248; EC 2.3.1.184]
* Rleg_2928: transcriptional regulator, LuxR family [K20252]
* Rleg_5481: autoinducer synthesis protein [K22955; EC 2.3.1.184]
* Rleg_5493: transcriptional regulator, LuxR family [K19732]
* Rleg_5482: P-type conjugative transfer ATPase TrbB [K20527; EC 7.4.2.8]
* Rleg_5483: Conjugal transfer protein TrbC [K20528]
* Rleg_5484: Conjugal transfer TrbD family protein [K20529]
* Rleg_5485: type IV secretion/conjugal transfer ATPase, VirB4 family [K20530; EC 7.4.2.8]
* Rleg_5486: P-type conjugative transfer protein TrbJ [K20266]
* Rleg_5488: P-type conjugative transfer protein TrbL [K07344]
* Rleg_5489: Conjugal transfer protein [K20531]
* Rleg_5490: P-type conjugative transfer protein TrbG [K20532]
* trbH (Rleg_5491): conjugal transfer protein [K20267]
* Rleg_5492: conjugation TrbI family protein [K20533]
* Rleg_1649: extracellular solute-binding protein family 1 [K02055]
* Rleg_3723: extracellular solute-binding protein family 1 [K02055]
* Rleg_6544: extracellular solute-binding protein family 1 [K02055]
* Rleg_2897: extracellular solute-binding protein family 1 [K02055]
* Rleg_2919: putative spermidine/putrescine ABC transporter, substrate-binding protein [K02055]
* Rleg_5374: extracellular solute-binding protein family 1 [K02055]
* Rleg_5508: extracellular solute-binding protein family 1 [K02055]
* Rleg_1647: binding-protein-dependent transport systems inner membrane component [K02053]
* Rleg_3985: binding-protein-dependent transport systems inner membrane component [K02053]
* Rleg_3726: binding-protein-dependent transport systems inner membrane component [K02053]
* Rleg_2899: binding-protein-dependent transport systems inner membrane component [K02053]
* Rleg_2917: binding-protein-dependent transport systems inner membrane component [K02053]
* Rleg_5506: binding-protein-dependent transport systems inner membrane component [K02053]
* Rleg_5372: binding-protein-dependent transport systems inner membrane component [K02053]
* Rleg_6542: binding-protein-dependent transport systems inner membrane component [K02053]
* Rleg_1648: binding-protein-dependent transport systems inner membrane component [K02054]
* Rleg_6543: binding-protein-dependent transport systems inner membrane component [K02054]
* Rleg_2898: binding-protein-dependent transport systems inner membrane component [K02054]
* Rleg_2918: binding-protein-dependent transport systems inner membrane component [K02054]
* Rleg_3725: binding-protein-dependent transport systems inner membrane component [K02054]
* Rleg_5373: binding-protein-dependent transport systems inner membrane component [K02054]
* Rleg_5507: binding-protein-dependent transport systems inner membrane component [K02054]
* Rleg_3986: binding-protein-dependent transport systems inner membrane component [K02054]
* Rleg_1646: ABC transporter related [K02052]
* Rleg_3724: ABC transporter related [K02052]
* Rleg_2900: ABC transporter related [K02052]
* Rleg_2920: ABC transporter related [K02052]
* Rleg_6541: ABC transporter related [K02052]
* Rleg_5375: ABC transporter related [K02052]
* Rleg_3984: ABC transporter related [K02052]
* Rleg_3099: Extracellular ligand-binding receptor [K01999]
* Rleg_3323: Extracellular ligand-binding receptor [K01999]
* Rleg_3475: Extracellular ligand-binding receptor [K01999]
* Rleg_2124: Extracellular ligand-binding receptor [K01999]
* Rleg_6729: Extracellular ligand-binding receptor [K01999]
* Rleg_5539: ABC transporter substrate-binding protein [K01999]
* Rleg_4801: putative branched-chain amino acid ABC transporter, substrate-binding protein [K01999]
* Rleg_6645: Extracellular ligand-binding receptor [K01999]
* Rleg_1227: inner-membrane translocator [K01997]
* Rleg_3328: inner-membrane translocator [K01997]
* Rleg_3476: inner-membrane translocator [K01997]
* Rleg_6726: inner-membrane translocator [K01997]
* Rleg_5536: inner-membrane translocator [K01997]
* Rleg_4798: inner-membrane translocator [K01997]
* Rleg_3327: inner-membrane translocator [K01998]
* Rleg_3477: inner-membrane translocator [K01998]
* Rleg_4797: inner-membrane translocator [K01998]
* Rleg_6725: inner-membrane translocator [K01998]
* Rleg_5535: inner-membrane translocator [K01998]
* Rleg_3326: ABC transporter related [K01995]
* Rleg_3478: ABC transporter related [K01995]
* Rleg_6728: ABC transporter related [K01995]
* Rleg_5538: ABC transporter related [K01995]
* Rleg_4800: ABC transporter related [K01995]
* Rleg_3325: ABC transporter related [K01996]
* Rleg_3479: ABC transporter related [K01996]
* Rleg_6727: ABC transporter related [K01996]
* Rleg_4799: ABC transporter related [K01996]
* Rleg_5537: ABC transporter related [K01996]
* Rleg_0144: AMP-dependent synthetase and ligase [K01897; EC 6.2.1.3]
* Rleg_3169: response regulator receiver modulated metal dependent phosphohydrolase [K13815]
* Rleg_3413: transcriptional regulator, Crp/Fnr family [K10914]
* Rleg_3403: transcriptional regulator, Crp/Fnr family [K10914]
* Rleg_2715: zinc uptake transcriptional regulator protein, Fur family [K09823]
* Rleg_1268: riboflavin biosynthesis protein RibD [K11752; EC 3.5.4.26, 1.1.1.193]
* Rleg_6653: protein of unknown function DUF606 [K09936]
* Rleg_6654: protein of unknown function DUF606 [K09936]
* Rleg_3103: extracellular solute-binding protein family 5 [K15580]
* Rleg_3104: binding-protein-dependent transport systems inner membrane component [K15581]
* Rleg_3105: binding-protein-dependent transport systems inner membrane component [K15582]
* Rleg_3106: oligopeptide/dipeptide ABC transporter, ATPase subunit [K15583]
* Rleg_3107: oligopeptide/dipeptide ABC transporter, ATPase subunit [K10823]
* Rleg_3996: extracellular solute-binding protein family 5 [K02035]
* Rleg_4180: extracellular solute-binding protein family 5 [K02035]
* Rleg_1878: extracellular solute-binding protein family 5 [K02035]
* Rleg_1917: extracellular solute-binding protein family 5 [K02035]
* Rleg_6271: extracellular solute-binding protein family 5 [K02035]
* Rleg_6426: extracellular solute-binding protein family 5 [K02035]
* Rleg_6191: extracellular solute-binding protein family 5 [K02035]
* Rleg_7124: extracellular solute-binding protein family 5 [K02035]
* Rleg_5344: extracellular solute-binding protein family 5 [K02035]
* Rleg_6684: extracellular solute-binding protein family 5 [K02035]
* Rleg_6670: extracellular solute-binding protein family 5 [K02035]
* Rleg_5692: extracellular solute-binding protein family 5 [K02035]
* Rleg_6643: extracellular solute-binding protein family 5 [K02035]
* Rleg_4103: extracellular solute-binding protein family 5 [K02035]
* Rleg_6804: extracellular solute-binding protein family 5 [K02035]
* Rleg_4491: extracellular solute-binding protein family 5 [K02035]
* Rleg_4682: extracellular solute-binding protein family 5 [K02035]
* Rleg_4690: extracellular solute-binding protein family 5 [K02035]
* Rleg_6144: extracellular solute-binding protein family 5 [K02035]
* Rleg_5006: extracellular solute-binding protein family 5 [K02035]
* Rleg_5173: extracellular solute-binding protein family 5 [K02035]
* Rleg_5178: extracellular solute-binding protein family 5 [K02035]
* Rleg_5398: extracellular solute-binding protein family 5 [K02035]
* Rleg_6676: extracellular solute-binding protein family 5 [K02035]
* Rleg_3384: binding-protein-dependent transport systems inner membrane component [K02033]
* Rleg_3375: binding-protein-dependent transport systems inner membrane component [K02033]
* Rleg_3998: binding-protein-dependent transport systems inner membrane component [K02033]
* Rleg_4179: binding-protein-dependent transport systems inner membrane component [K02033]
* Rleg_3950: binding-protein-dependent transport systems inner membrane component [K02033]
* Rleg_1879: binding-protein-dependent transport systems inner membrane component [K02033]
* Rleg_6194: binding-protein-dependent transport systems inner membrane component [K02033]
* Rleg_6425: binding-protein-dependent transport systems inner membrane component [K02033]
* Rleg_7125: binding-protein-dependent transport systems inner membrane component [K02033]
* Rleg_6685: binding-protein-dependent transport systems inner membrane component [K02033]
* Rleg_6669: binding-protein-dependent transport systems inner membrane component [K02033]
* Rleg_6675: binding-protein-dependent transport systems inner membrane component [K02033]
* Rleg_5691: binding-protein-dependent transport systems inner membrane component [K02033]
* Rleg_6639: binding-protein-dependent transport systems inner membrane component [K02033]
* Rleg_6805: binding-protein-dependent transport systems inner membrane component [K02033]
* Rleg_4490: binding-protein-dependent transport systems inner membrane component [K02033]
* Rleg_4683: binding-protein-dependent transport systems inner membrane component [K02033]
* Rleg_4693: binding-protein-dependent transport systems inner membrane component [K02033]
* Rleg_6143: binding-protein-dependent transport systems inner membrane component [K02033]
* Rleg_5005: binding-protein-dependent transport systems inner membrane component [K02033]
* Rleg_5172: binding-protein-dependent transport systems inner membrane component [K02033]
* Rleg_5179: binding-protein-dependent transport systems inner membrane component [K02033]
* Rleg_5354: binding-protein-dependent transport systems inner membrane component [K02033]
* Rleg_5399: binding-protein-dependent transport systems inner membrane component [K02033]
* Rleg_4104: binding-protein-dependent transport systems inner membrane component [K02033]
* Rleg_6270: binding-protein-dependent transport systems inner membrane component [K02033]
* Rleg_3383: binding-protein-dependent transport systems inner membrane component [K02034]
* Rleg_3376: binding-protein-dependent transport systems inner membrane component [K02034]
* Rleg_4178: binding-protein-dependent transport systems inner membrane component [K02034]
* Rleg_3949: binding-protein-dependent transport systems inner membrane component [K02034]
* Rleg_1880: binding-protein-dependent transport systems inner membrane component [K02034]
* Rleg_6193: binding-protein-dependent transport systems inner membrane component [K02034]
* Rleg_6269: binding-protein-dependent transport systems inner membrane component [K02034]
* Rleg_6424: binding-protein-dependent transport systems inner membrane component [K02034]
* Rleg_7126: binding-protein-dependent transport systems inner membrane component [K02034]
* Rleg_6686: binding-protein-dependent transport systems inner membrane component [K02034]
* Rleg_6674: binding-protein-dependent transport systems inner membrane component [K02034]
* Rleg_5690: binding-protein-dependent transport systems inner membrane component [K02034]
* Rleg_6640: binding-protein-dependent transport systems inner membrane component [K02034]
* Rleg_4105: binding-protein-dependent transport systems inner membrane component [K02034]
* Rleg_6806: binding-protein-dependent transport systems inner membrane component [K02034]
* Rleg_4489: binding-protein-dependent transport systems inner membrane component [K02034]
* Rleg_4684: binding-protein-dependent transport systems inner membrane component [K02034]
* Rleg_4694: binding-protein-dependent transport systems inner membrane component [K02034]
* Rleg_6142: binding-protein-dependent transport systems inner membrane component [K02034]
* Rleg_5004: binding-protein-dependent transport systems inner membrane component [K02034]
* Rleg_5171: binding-protein-dependent transport systems inner membrane component [K02034]
* Rleg_5180: binding-protein-dependent transport systems inner membrane component [K02034]
* Rleg_5353: binding-protein-dependent transport systems inner membrane component [K02034]
* Rleg_5400: binding-protein-dependent transport systems inner membrane component [K02034]
* Rleg_6668: binding-protein-dependent transport systems inner membrane component [K02034]
* Rleg_6268: oligopeptide/dipeptide ABC transporter, ATPase subunit [K02031]
* Rleg_5003: ABC transporter related [K02031]
* Rleg_6641: ABC transporter related [K02031]
* Rleg_5689: oligopeptide/dipeptide ABC transporter, ATPase subunit [K02031]
* Rleg_6192: ABC transporter related [K02031]
* Rleg_6423: ABC transporter related [K02031]
* Rleg_4695: oligopeptide/dipeptide ABC transporter, ATPase subunit [K02031]
* Rleg_6678: ABC transporter related [K02031]
* Rleg_5352: ABC transporter related [K02031]
* Rleg_4000: oligopeptide/dipeptide ABC transporter, ATPase subunit [K02031]
* Rleg_3948: oligopeptide/dipeptide ABC transporter, ATPase subunit [K02031]
* Rleg_1881: ABC transporter related [K02031]
* Rleg_6807: oligopeptide/dipeptide ABC transporter, ATPase subunit [K02031]
* Rleg_4686: oligopeptide/dipeptide ABC transporter, ATPase subunit [K02031]
* Rleg_5181: ABC transporter related [K02031]
* Rleg_3377: ABC transporter related [K02031]
* Rleg_4108: ABC transporter related [K02031]
* Rleg_6665: ABC transporter related [K02031]
* Rleg_3382: ABC transporter related [K02031]
* Rleg_7123: ABC transporter related [K02031]
* Rleg_6141: ABC transporter related [K02031]
* Rleg_5170: ABC transporter related [K02031]
* Rleg_6687: ABC transporter related [K02031]
* Rleg_4177: ABC transporter related [K02031]
* Rleg_5401: oligopeptide/dipeptide ABC transporter, ATPase subunit [K02031]
* Rleg_6267: oligopeptide/dipeptide ABC transporter, ATPase subunit [K02032]
* Rleg_4687: oligopeptide/dipeptide ABC transporter, ATPase subunit [K02032]
* Rleg_5169: ABC transporter related [K02032]
* Rleg_6688: ABC transporter related [K02032]
* Rleg_6140: ABC transporter related [K02032]
* Rleg_4176: ABC transporter related [K02032]
* Rleg_5402: oligopeptide/dipeptide ABC transporter, ATPase subunit [K02032]
* Rleg_1882: ABC transporter related [K02032]
* Rleg_4001: oligopeptide/dipeptide ABC transporter, ATPase subunit [K02032]
* Rleg_4696: oligopeptide/dipeptide ABC transporter, ATPase subunit [K02032]
* Rleg_0095: 60 kDa inner membrane insertion protein [K03217]
* Rleg_0321: protein-export membrane protein SecD [K12257]
* Rleg_1694: protein-export membrane protein SecD [K12257]
* Rleg_1416: preprotein translocase, SecE subunit [K03073]
* Rleg_2030: preprotein translocase, SecG subunit [K03075]
* Rleg_1450: preprotein translocase, SecY subunit [K03076]
* Rleg_1693: preprotein translocase, YajC subunit [K03210]
* Rleg_3831: preprotein translocase, SecA subunit [K03070; EC 7.4.2.8]
* Rleg_4069: signal recognition particle-docking protein FtsY [K03110]
* Rleg_4266: protein-export protein SecB [K03071]
* Rleg_4073: signal recognition particle protein [K03106; EC 3.6.5.4]
